Cardiolipin Biosynthesis CL(14:1(11Z)/15:1(11Z)/20:1(13Z)/23:1(9Z)) (PW009879)

Organism: Saccharomyces cerevisiae S288C
Source: YMDB

Proteins:
Probable 1-acyl-sn-glycerol-3-phosphate acyltransferase (SLC1, YDL052C, P33333); Glycerol-3-phosphate O-acyltransferase 1 (GPT1, YBL011W, P32784); Glycerol-3-phosphate O-acyltransferase 2 (GPT2, YKR067W, P36148); Lysophospholipid acyltransferase (ALE1, YOR175C, Q08548); CDP-diacylglycerol--glycerol-3-phosphate 3-phosphatidyltransferase (PGS1, YCL004W, P25578); Phosphatidate cytidylyltransferase (CDS1, YBR029C, P38221); Cardiolipin synthase (CRD1, YDL142C, Q07560); Lipase 5 (TGL5, YOR081C, Q12043); Lipase 4 (TGL4, YKR089C, P36165); Phosphatidylglycerophosphatase GEP4, mitochondrial (GEP4, YHR100C, P38812); Taz1p (N1NWI7); Cld1p (N1P9W4); Mitochondrial distribution and morphology protein 35 (MDM35, YKL053C-A, O60200); Mitochondrial distribution and morphology protein 10 (MDM10, YAL010C, P18409); Maintenance of mitochondrial morphology protein 1 (MMM1, YLL006W, P41800); Mitochondrial distribution and morphology protein 34 (MDM34, YGL219C, P53083); Phosphatidate cytidylyltransferase, mitochondrial (TAM41, YGR046W, P53230); Protein UPS1, mitochondrial (UPS1, YLR193C, Q05776); Lysophosphatidic acid:oleoyl-CoA acyltransferase 1 (LOA1, YPR139C, Q06508); Mitochondrial distribution and morphology protein 12 (MDM12, YOL009C, Q92328)

Metabolites:
Coenzyme A; Glycerol 3-phosphate; Pyrophosphate; LPA(16:0/0:0); Cytidine triphosphate; Palmityl-CoA; Dihydroxyacetone phosphate; Cytidine monophosphate; NADPH; NADP; hexadec-2-enoyl-CoA; palmitoyl-CoA; hydron; water; phosphate; PA(16:0/16:1(9Z)); CL(14:1(11Z)/15:1(11Z)/20:1(13Z)/23:1(9Z)); 1-MLCL(0:0/16:0/16:0/16:0); 2-MLCL(16:0/16:0/16:0/0:0); CDP-DG(14:1(11Z)/15:1(11Z)); CDP-DG(20:1(13Z)/23:1(9Z)); PA(14:1(11Z)/15:1(11Z)); PGP(16:0/16:0); PG(16:0/16:0); Glycerone phosphate

Reactions of these enzymes among the pathway's metabolites:
1. PA(14:1(11Z)/15:1(11Z)) + Hydrogen Ion + Cytidine triphosphate => Pyrophosphate + CDP-DG(14:1(11Z)/15:1(11Z)); enzyme: Phosphatidate cytidylyltransferase (CDS1), Phosphatidate cytidylyltransferase, mitochondrial (TAM41)
2. CDP-DG(14:1(11Z)/15:1(11Z)) + Glycerol 3-phosphate => PGP(16:0/16:0) + Hydrogen Ion + Cytidine monophosphate; enzyme: CDP-diacylglycerol--glycerol-3-phosphate 3-phosphatidyltransferase (PGS1)
3. PGP(16:0/16:0) + water => phosphate + PG(16:0/16:0); enzyme: Phosphatidylglycerophosphatase GEP4, mitochondrial (GEP4)
4. PG(16:0/16:0) + CDP-DG(20:1(13Z)/23:1(9Z)) => Cytidine monophosphate + Hydrogen Ion + CL(14:1(11Z)/15:1(11Z)/20:1(13Z)/23:1(9Z)); enzyme: Cardiolipin synthase (CRD1)
5. CL(14:1(11Z)/15:1(11Z)/20:1(13Z)/23:1(9Z)) => 1-MLCL(0:0/16:0/16:0/16:0); enzyme: Cld1p (N1P9W4)
6. 2-MLCL(16:0/16:0/16:0/0:0) => CL(14:1(11Z)/15:1(11Z)/20:1(13Z)/23:1(9Z)); enzyme: Taz1p (N1NWI7)